Glycine, serine and threonine metabolism - Mycobacterium tuberculosis H37Ra
KEGG pathway mra00260
Organism: Mycobacterium tuberculosis H37Ra (Prokaryotes > Bacteria > Actinomycetota > Mycobacterium)
Genes are placed on KEGG's reference pathway by orthology. The organism may not use every step.
Class: Metabolism > Amino acid metabolism

Threonine biosynthesis, aspartate => homoserine => threonine (module M00018, complete in this genome)
(1) L-Aspartate => 4-Phospho-L-aspartate. ATP + L-Aspartate <=> ADP + 4-Phospho-L-aspartate (R00480, EC 2.7.2.4). Catalysed by aspartate kinase: ask (MRA_3746).
(2) 4-Phospho-L-aspartate => L-Aspartate 4-semialdehyde. L-Aspartate 4-semialdehyde + Orthophosphate + NADP+ <=> 4-Phospho-L-aspartate + NADPH + H+ (R02291, EC 1.2.1.11). Catalysed by aspartate-semialdehyde dehydrogenase: asd (MRA_3745).
(3) L-Aspartate 4-semialdehyde <=> L-Homoserine. L-Homoserine + NAD+ <=> L-Aspartate 4-semialdehyde + NADH + H+ (R01773, EC 1.1.1.3). Catalysed by homoserine dehydrogenase: thrA (MRA_1302). Alternatively: L-Homoserine + NADP+ <=> L-Aspartate 4-semialdehyde + NADPH + H+ (R01775, EC 1.1.1.3). Catalysed by homoserine dehydrogenase: thrA.
(4) L-Homoserine => O-Phospho-L-homoserine. ATP + L-Homoserine <=> ADP + O-Phospho-L-homoserine (R01771, EC 2.7.1.39). Catalysed by homoserine kinase: thrB (MRA_1304).
(5) O-Phospho-L-homoserine => L-Threonine. O-Phospho-L-homoserine + H2O <=> L-Threonine + Orthophosphate (R01466, EC 4.2.3.1). Catalysed by threonine synthase: thrC (MRA_1303).

Serine biosynthesis, glycerate-3P => serine (module M00020, complete in this genome)
(1) 3-Phospho-D-glycerate <=> 3-Phosphonooxypyruvate. 3-Phospho-D-glycerate + NAD+ <=> 3-Phosphonooxypyruvate + NADH + H+ (R01513, EC 1.1.1.95). Catalysed by D-3-phosphoglycerate dehydrogenase / 2-oxoglutarate reductase: serA2 (MRA_0736), serA1 (MRA_3025).
(2) 3-Phosphonooxypyruvate <=> O-Phospho-L-serine. O-Phospho-L-serine + 2-Oxoglutarate <=> 3-Phosphonooxypyruvate + L-Glutamate (R04173, EC 2.6.1.52). Catalysed by phosphoserine aminotransferase: serC (MRA_0891).
(3) O-Phospho-L-serine => L-Serine. O-Phospho-L-serine + H2O <=> L-Serine + Orthophosphate (R00582, EC 3.1.3.3). Catalysed by phosphoserine phosphatase: serB2 (MRA_3074).

Glycine cleavage system (module M00621, complete in this genome)
(1) Glycine + Lipoylprotein <=> [Protein]-S8-aminomethyldihydrolipoyllysine + CO2 (R03425, EC 1.4.4.2). Catalysed by glycine cleavage system P protein (glycine dehydrogenase): gcvB (MRA_1843).
(2) [Protein]-S8-aminomethyldihydrolipoyllysine + Tetrahydrofolate <=> Dihydrolipoylprotein + 5,10-Methylenetetrahydrofolate + Ammonia (R04125, EC 2.1.2.10). Catalysed by glycine cleavage system T protein (aminomethyltransferase): gcvT (MRA_2227).
(3) Dihydrolipoylprotein => Lipoylprotein. Dihydrolipoylprotein + NAD+ <=> Lipoylprotein + NADH + H+ (R03815, EC 1.8.1.4). Catalysed by dihydrolipoyl dehydrogenase: lpd (MRA_0468).
(4) From the substrate of step 2: Glycine + Tetrahydrofolate => Ammonia + 5,10-Methylenetetrahydrofolate. Glycine + Tetrahydrofolate + NAD+ <=> 5,10-Methylenetetrahydrofolate + Ammonia + CO2 + NADH + H+ (R01221, EC 1.4.1.27). Catalysed by glycine cleavage system P protein (glycine dehydrogenase): gcvB; dihydrolipoyl dehydrogenase: lpd; glycine cleavage system T protein (aminomethyltransferase): gcvT; glycine cleavage system H protein: gcvH (MRA_1838).

Further reactions
- Glycine <=> L-Serine. 5,10-Methylenetetrahydrofolate + Glycine + H2O <=> Tetrahydrofolate + L-Serine (R00945, EC 2.1.2.1). Catalysed by glycine hydroxymethyltransferase: glyA2 (MRA_0072), glyA1 (MRA_1104).
- L-Serine => Pyruvate. L-Serine <=> Pyruvate + Ammonia (R00220, EC 4.3.1.17, 4.3.1.19). Catalysed by L-serine dehydratase: sdaA (MRA_0071); threonine dehydratase: ilvA (MRA_1571).
- L-Serine + L-Homocysteine => L-Cystathionine. L-Serine + L-Homocysteine <=> L-Cystathionine + H2O (R01290, EC 4.2.1.22). Catalysed by cystathionine beta-synthase: cbs (MRA_1087).
- Glycine => Glyoxylate. Glycine + H2O + Oxygen <=> Glyoxylate + Ammonia + Hydrogen peroxide (R00366, EC 1.4.3.3). Catalysed by D-amino-acid oxidase: aao (MRA_1916).
- Aminoacetone => Methylglyoxal. Aminoacetone + H2O + Oxygen <=> Methylglyoxal + Ammonia + Hydrogen peroxide (R02529, EC 1.4.3.4). Catalysed by monoamine oxidase: aofH (MRA_3203).
- L-Threonine => 2-Oxobutanoate. L-Threonine <=> 2-Oxobutanoate + Ammonia (R00996, EC 4.3.1.19). Catalysed by threonine dehydratase: ilvA.
- L-Serine => L-Cysteine. L-Serine + Hydrogen sulfide <=> L-Cysteine + H2O (R00891, EC 4.2.1.22). Catalysed by cystathionine beta-synthase: cbs.
- L-Serine => Phosphatidylserine. CDP-diacylglycerol + L-Serine <=> CMP + Phosphatidylserine (R01800, EC 2.7.8.8). Catalysed by CDP-diacylglycerol---serine O-phosphatidyltransferase: pssA (MRA_0441).
- L-Serine => L-Tryptophan. L-Serine + Indoleglycerol phosphate <=> L-Tryptophan + D-Glyceraldehyde 3-phosphate + H2O (R02722, EC 4.2.1.20). Catalysed by tryptophan synthase alpha chain: trpA (MRA_1623); tryptophan synthase beta chain: trpB (MRA_1622).
- D-Glycerate => 2-Phospho-D-glycerate. D-Glycerate + ATP <=> 2-Phospho-D-glycerate + ADP (R08572, EC 2.7.1.165). Catalysed by glycerate 2-kinase: MRA_2221.
- 2-Phospho-D-glycerate <=> 3-Phospho-D-glycerate (R01518, EC 5.4.2.11). Catalysed by 2,3-bisphosphoglycerate-dependent phosphoglycerate mutase: gpm1 (MRA_0496).

Modules complete in this genome
- Serine biosynthesis, glycerate-3P => serine (M00020)
- Threonine biosynthesis, aspartate => homoserine => threonine (M00018)
- Glycine cleavage system (M00621)
